One subsystem of AGORA2 Escherichia coli FVEC1412, a genome-scale metabolic model of Escherichia coli FVEC1412, version 2.01: 1155 reactions (part 3 of 5).

454. beta-glucuronidase reaction product export Dihydroxyvoriconazole, periplasmatic
   Dihydroxyvoriconazole [cytosol] -> Dihydroxyvoriconazole [periplasm]

455. Dihydroxyvoriconazole diffusion extracellular to periplasm
   Dihydroxyvoriconazole [extracellular space] <-> Dihydroxyvoriconazole [periplasm]

456. 2-deoxy-D-ribose diffusion extracellular to periplasm
   2-deoxy-D-ribose [extracellular space] <-> 2-deoxy-D-ribose [periplasm]

457. Deoxyribose transport via ABC system, periplasmatic
   ATP [cytosol] + 2-deoxy-D-ribose [periplasm] + H2O [cytosol] -> ADP [cytosol] + 2-deoxy-D-ribose [cytosol] + H+ [cytosol] + phosphate [cytosol]

458. Deoxyuridine diffusion extracellular to periplasm
   Deoxyuridine [extracellular space] <-> Deoxyuridine [periplasm]

459. deoxyuridine transport in via proton symport, periplasmatic
   Deoxyuridine [periplasm] + H+ [periplasm] -> Deoxyuridine [cytosol] + H+ [cytosol]

460. Dextrorphan O-Glucuronide diffusion extracellular to periplasm
   Dextrorphan O-Glucuronide [extracellular space] <-> Dextrorphan O-Glucuronide [periplasm]

461. Glucuronate transport in via proton symport Dextrorphan O-Glucuronide, periplasmatic
   Dextrorphan O-Glucuronide [periplasm] + H+ [periplasm] -> Dextrorphan O-Glucuronide [cytosol] + H+ [cytosol]

462. beta-glucuronidase reaction product export Dextrorphan, periplasmatic
   Dextrorphan [cytosol] -> Dextrorphan [periplasm]

463. Dextrorphan diffusion extracellular to periplasm
   Dextrorphan [extracellular space] <-> Dextrorphan [periplasm]

464. Efavirenz Glucuronide diffusion extracellular to periplasm
   Efavirenz Glucuronide [extracellular space] <-> Efavirenz Glucuronide [periplasm]

465. Glucuronate transport in via proton symport Efavirenz Glucuronide, periplasmatic
   Efavirenz Glucuronide [periplasm] + H+ [periplasm] -> Efavirenz Glucuronide [cytosol] + H+ [cytosol]

466. beta-glucuronidase reaction product export Efavirenz, periplasmatic
   Efavirenz [cytosol] -> Efavirenz [periplasm]

467. Efavirenz diffusion extracellular to periplasm
   Efavirenz [extracellular space] <-> Efavirenz [periplasm]

468. Eltrombopag Glucuronide (M2) diffusion extracellular to periplasm
   Eltrombopag Glucuronide (M2) [extracellular space] <-> Eltrombopag Glucuronide (M2) [periplasm]

469. Glucuronate transport in via proton symport Eltrombopag Glucuronide (M2), periplasmatic
   Eltrombopag Glucuronide (M2) [periplasm] + H+ [periplasm] -> Eltrombopag Glucuronide (M2) [cytosol] + H+ [cytosol]

470. Eltrombopag M3 (Glucuronide Conjugate) diffusion extracellular to periplasm
   Eltrombopag M3 (Glucuronide Conjugate) [extracellular space] <-> Eltrombopag M3 (Glucuronide Conjugate) [periplasm]

471. Glucuronate transport in via proton symport Eltrombopag M3 (Glucuronide Conjugate), periplasmatic
   Eltrombopag M3 (Glucuronide Conjugate) [periplasm] + H+ [periplasm] -> Eltrombopag M3 (Glucuronide Conjugate) [cytosol] + H+ [cytosol]

472. Eltrombopag M4 (Glucuronide Conjugate) diffusion extracellular to periplasm
   Eltrombopag M4 (Glucuronide Conjugate) [extracellular space] <-> Eltrombopag M4 (Glucuronide Conjugate) [periplasm]

473. Glucuronate transport in via proton symport Eltrombopag M4 (Glucuronide Conjugate), periplasmatic
   Eltrombopag M4 (Glucuronide Conjugate) [periplasm] + H+ [periplasm] -> Eltrombopag M4 (Glucuronide Conjugate) [cytosol] + H+ [cytosol]

474. beta-glucuronidase reaction product export Eltrombopag, periplasmatic
   Eltrombopag [cytosol] -> Eltrombopag [periplasm]

475. Eltrombopag diffusion extracellular to periplasm
   Eltrombopag [extracellular space] <-> Eltrombopag [periplasm]

476. 17beta-estradiol 3-glucosiduronic acid diffusion extracellular to periplasm
   17beta-estradiol 3-glucosiduronic acid [extracellular space] <-> 17beta-estradiol 3-glucosiduronic acid [periplasm]

477. Glucuronate transport in via proton symport estradiol-17-glucuronide, periplasmatic
   17beta-estradiol 3-glucosiduronic acid [periplasm] + H+ [periplasm] -> 17beta-estradiol 3-glucosiduronic acid [cytosol] + H+ [cytosol]

478. beta-glucuronidase reaction product export estradiol, periplasmatic
   Estradiol c [cytosol] -> Estradiol c [periplasm]

479. estradiol diffusion extracellular to periplasm
   Estradiol c [extracellular space] <-> Estradiol c [periplasm]

480. 16-Glucuronide-estriol diffusion extracellular to periplasm
   16-Glucuronide-estriol [extracellular space] <-> 16-Glucuronide-estriol [periplasm]

481. Glucuronate transport in via proton symport estriol-16-glucuronide, periplasmatic
   16-Glucuronide-estriol [periplasm] + H+ [periplasm] -> 16-Glucuronide-estriol [cytosol] + H+ [cytosol]

482. beta-glucuronidase reaction product export estriol, periplasmatic
   Estriol c [cytosol] -> Estriol c [periplasm]

483. estriol diffusion extracellular to periplasm
   Estriol c [extracellular space] <-> Estriol c [periplasm]

484. estrone 3-glucosiduronic acid diffusion extracellular to periplasm
   estrone 3-glucosiduronic acid [extracellular space] <-> estrone 3-glucosiduronic acid [periplasm]

485. Glucuronate transport in via proton symport Estrone-3-glucuronide, periplasmatic
   estrone 3-glucosiduronic acid [periplasm] + H+ [periplasm] -> estrone 3-glucosiduronic acid [cytosol] + H+ [cytosol]

486. estrone diffusion extracellular to periplasm
   Estrone cytosol [extracellular space] <-> Estrone cytosol [periplasm]

487. beta-glucuronidase reaction product export estrone, periplasmatic
   Estrone cytosol [cytosol] -> Estrone cytosol [periplasm]

488. etha[c] diffusion extracellular to periplasm
   Ethanolamine [extracellular space] <-> Ethanolamine [periplasm]

489. Ethanolamine transport in via proton symport, periplasmatic
   Ethanolamine [periplasm] + H+ [periplasm] -> Ethanolamine [cytosol] + H+ [cytosol]

490. ethanesulfonate diffusion extracellular to periplasm
   ethanesulfonate [extracellular space] <-> ethanesulfonate [periplasm]

491. ethanesulfonate transport via ABC system, periplasmatic
   ATP [cytosol] + ethanesulfonate [periplasm] + H2O [cytosol] -> ADP [cytosol] + ethanesulfonate [cytosol] + H+ [cytosol] + phosphate [cytosol]

492. ethanol diffusion extracellular to periplasm
   Ethanol [extracellular space] <-> Ethanol [periplasm]

493. ethanol reversible transport via proton symport, periplasmatic
   Ethanol [periplasm] + H+ [periplasm] <-> Ethanol [cytosol] + H+ [cytosol]

494. Ezetimibe Glucuronide diffusion extracellular to periplasm
   Ezetimibe Glucuronide [extracellular space] <-> Ezetimibe Glucuronide [periplasm]

495. Glucuronate transport in via proton symport Ezetimibe Glucuronide, periplasmatic
   Ezetimibe Glucuronide [periplasm] + H+ [periplasm] -> Ezetimibe Glucuronide [cytosol] + H+ [cytosol]

496. beta-glucuronidase reaction product export Ezetimibe, periplasmatic
   Ezetimibe [cytosol] -> Ezetimibe [periplasm]

497. Ezetimibe diffusion extracellular to periplasm
   Ezetimibe [extracellular space] <-> Ezetimibe [periplasm]

498. formaldehyde diffusion extracellular to periplasm
   formaldehyde [extracellular space] <-> formaldehyde [periplasm]

499. Free Diffusion, periplasmatic
   formaldehyde [periplasm] <-> formaldehyde [cytosol]

500. 5-Fluorocytosine diffusion extracellular to periplasm
   5-Fluorocytosine [extracellular space] <-> 5-Fluorocytosine [periplasm]

501. 5-fluorocytosine transport via Faciliated Diffusion, periplasmatic
   5-Fluorocytosine [periplasm] <-> 5-Fluorocytosine [cytosol]

502. Fe2+ diffusion extracellular to periplasm
   Fe2+ [extracellular space] <-> Fe2+ [periplasm]

503. iron (II) transport via ABC system, periplasmatic
   ATP [cytosol] + Fe2+ [periplasm] + H2O [cytosol] -> ADP [cytosol] + Fe2+ [cytosol] + H+ [cytosol] + phosphate [cytosol]

504. Fe3+ diffusion extracellular to periplasm
   Fe3+ [extracellular space] <-> Fe3+ [periplasm]

505. iron (III) transport via ABC system, periplasmatic, EC 3.6.3.30
   ATP [cytosol] + Fe3+ [periplasm] + H2O [cytosol] -> ADP [cytosol] + Fe3+ [cytosol] + H+ [cytosol] + phosphate [cytosol]

506. iron III transport, periplasmatic
   Fe3+ [periplasm] -> Fe3+ [cytosol]

507. Ferrichrome diffusion extracellular to periplasm
   Ferrichrome [extracellular space] <-> Ferrichrome [periplasm]

508. Ferrichrome transport via ABC module, periplasmatic, EC 3.6.3.34
   ATP [cytosol] + Ferrichrome [periplasm] + H2O [cytosol] -> ADP [cytosol] + Ferrichrome [cytosol] + H+ [cytosol] + phosphate [cytosol]

509. Folate secretion, periplasmatic
   Folate [cytosol] -> Folate [periplasm]

510. Folate diffusion extracellular to periplasm
   Folate [extracellular space] <-> Folate [periplasm]

511. Formate diffusion extracellular to periplasm
   Formate [extracellular space] <-> Formate [periplasm]

512. formate transport in via proton symport, periplasmatic
   Formate [periplasm] + H+ [periplasm] <-> Formate [cytosol] + H+ [cytosol]

513. D-Fructuronate diffusion extracellular to periplasm
   D-Fructuronate [extracellular space] <-> D-Fructuronate [periplasm]

514. D-fructuronate transport via proton symport, reversible, periplasmatic
   D-Fructuronate [periplasm] + H+ [periplasm] <-> D-Fructuronate [cytosol] + H+ [cytosol]

515. D-Fructose diffusion extracellular to periplasm
   D-Fructose [extracellular space] <-> D-Fructose [periplasm]

516. D-fructose transport via PEP:Pyr PTS, periplasmatic
   D-Fructose [periplasm] + Phosphoenolpyruvate [cytosol] -> D-Fructose 1-phosphate [cytosol] + Pyruvate [cytosol]

517. L-Fucose 1-phosphate diffusion extracellular to periplasm
   L-Fucose 1-phosphate [extracellular space] <-> L-Fucose 1-phosphate [periplasm]

518. Fucose 1-phosphate transport via phosphate antiport, periplasmatic
   L-Fucose 1-phosphate [periplasm] + 2 phosphate [cytosol] <-> L-Fucose 1-phosphate [cytosol] + 2 phosphate [periplasm]

519. Fumarate diffusion extracellular to periplasm
   Fumarate [extracellular space] <-> Fumarate [periplasm]

520. Fumarate transport via proton symport (2 H), periplasmatic
   Fumarate [periplasm] + 2 H+ [periplasm] -> Fumarate [cytosol] + 2 H+ [cytosol]

521. Fumarate transport via diffusion, periplasmatic
   Fumarate [cytosol] <-> Fumarate [periplasm]

522. fumarate irreversible transport via symport, periplasmatic
   Fumarate [periplasm] + H+ [periplasm] -> Fumarate [cytosol] + H+ [cytosol]

523. fluvstatin-glucuronide diffusion extracellular to periplasm
   fluvstatin-glucuronide [extracellular space] <-> fluvstatin-glucuronide [periplasm]

524. Glucuronate transport in via proton symport fluvstatin-glucuronide, periplasmatic
   fluvstatin-glucuronide [periplasm] + H+ [periplasm] -> fluvstatin-glucuronide [cytosol] + H+ [cytosol]

525. des-isopropyl-dihydro-fluvastatin-tetranor-glucuronide diffusion extracellular to periplasm
   des-isopropyl-dihydro-fluvastatin-tetranor-glucuronide [extracellular space] <-> des-isopropyl-dihydro-fluvastatin-tetranor-glucuronide [periplasm]

526. Glucuronate transport in via proton symport des-isopropyl-dihydro-fluvastatin-tetranor-glucuronide, periplasmatic
   des-isopropyl-dihydro-fluvastatin-tetranor-glucuronide [periplasm] + H+ [periplasm] -> des-isopropyl-dihydro-fluvastatin-tetranor-glucuronide [cytosol] + H+ [cytosol]

527. beta-glucuronidase reaction product export des-isopropyl-dihydro-fluvastatin-tetranor, periplasmatic
   des-isopropyl-dihydro-fluvastatin-tetranor [cytosol] -> des-isopropyl-dihydro-fluvastatin-tetranor [periplasm]

528. des-isopropyl-dihydro-fluvastatin-tetranor diffusion extracellular to periplasm
   des-isopropyl-dihydro-fluvastatin-tetranor [extracellular space] <-> des-isopropyl-dihydro-fluvastatin-tetranor [periplasm]

529. beta-glucuronidase reaction product export fluvastatin, periplasmatic
   fluvastatin [cytosol] -> fluvastatin [periplasm]

530. fluvastatin diffusion extracellular to periplasm
   fluvastatin [extracellular space] <-> fluvastatin [periplasm]

531. D-Glucose 6-phosphate diffusion extracellular to periplasm
   D-Glucose 6-phosphate [extracellular space] <-> D-Glucose 6-phosphate [periplasm]

532. Glucose-6-phosphate transport via phosphate antiport, periplasmatic
   D-Glucose 6-phosphate [periplasm] + 2 phosphate [cytosol] -> D-Glucose 6-phosphate [cytosol] + 2 phosphate [periplasm]

533. D-Galactonate diffusion extracellular to periplasm
   D-Galactonate [extracellular space] <-> D-Galactonate [periplasm]

534. D-galactonate transport via proton symport, reversible, periplasmatic
   D-Galactonate [periplasm] + H+ [periplasm] <-> D-Galactonate [cytosol] + H+ [cytosol]

535. D-Galactarate diffusion extracellular to periplasm
   D-Galactarate [extracellular space] <-> D-Galactarate [periplasm]

536. galactarate transport in via proton symport, periplasmatic
   D-Galactarate [periplasm] + H+ [periplasm] <-> D-Galactarate [cytosol] + H+ [cytosol]

537. galactitol diffusion extracellular to periplasm
   galactitol [extracellular space] <-> galactitol [periplasm]

538. Galactitol transport via PEP:Pyr PTS, periplasmatic
   galactitol [periplasm] + Phosphoenolpyruvate [cytosol] -> Galactitol 1-phosphate [cytosol] + Pyruvate [cytosol]

539. galacturonate transport in via proton symport, periplasmatic
   D-Galacturonate [cytosol] + H+ [cytosol] <-> D-Galacturonate [periplasm] + H+ [periplasm]

540. D-Galacturonate diffusion extracellular to periplasm
   D-Galacturonate [extracellular space] <-> D-Galacturonate [periplasm]

541. D-Galactose diffusion extracellular to periplasm
   D-Galactose [extracellular space] <-> D-Galactose [periplasm]

542. D-galactose transport via ABC system, periplasmatic, EC 3.6.3.17
   ATP [cytosol] + D-Galactose [periplasm] + H2O [cytosol] -> ADP [cytosol] + D-Galactose [cytosol] + H+ [cytosol] + phosphate [cytosol]

543. Galactose Transport (Uniport), periplasmatic
   D-Galactose [periplasm] <-> D-Galactose [cytosol]

544. D-Galactose Transport via Proton Symport, periplasmatic
   D-Galactose [periplasm] + 2 H+ [periplasm] -> D-Galactose [cytosol] + 2 H+ [cytosol]

545. D-Glucosamine diffusion extracellular to periplasm
   D-Glucosamine [extracellular space] <-> D-Glucosamine [periplasm]

546. D-glucosamine transport via PEP:Pyr PTS, periplasmatic
   D-Glucosamine [periplasm] + Phosphoenolpyruvate [cytosol] -> D-Glucosamine 6-phosphate [cytosol] + Pyruvate [cytosol]

547. gamma-butyrobetaine transport, periplasmatic
   gamma-butyrobetaine [cytosol] -> gamma-butyrobetaine [periplasm]

548. Glycocholate diffusion extracellular to periplasm
   glycocholate [extracellular space] <-> glycocholate [periplasm]

549. glucuronide-conjugate of 3-methoxy-acetaminophen diffusion extracellular to periplasm
   glucuronide-conjugate of 3-methoxy-acetaminophen [extracellular space] <-> glucuronide-conjugate of 3-methoxy-acetaminophen [periplasm]

550. Glucuronate transport in via proton symport glucuronide-conjugate of 3-methoxy-acetaminophen, periplasmatic
   glucuronide-conjugate of 3-methoxy-acetaminophen [periplasm] + H+ [periplasm] -> glucuronide-conjugate of 3-methoxy-acetaminophen [cytosol] + H+ [cytosol]

551. D-gluconate diffusion extracellular to periplasm
   D-gluconate [extracellular space] <-> D-gluconate [periplasm]

552. D-gluconate transport via proton symport, reversible, periplasmatic
   D-gluconate [periplasm] + H+ [periplasm] <-> D-gluconate [cytosol] + H+ [cytosol]

553. D-glucarate(2-) diffusion extracellular to periplasm
   D-glucarate(2-) [extracellular space] <-> D-glucarate(2-) [periplasm]

554. glucarate transport in via proton symport, periplasmatic
   D-glucarate(2-) [periplasm] + H+ [periplasm] <-> D-glucarate(2-) [cytosol] + H+ [cytosol]

555. D-glucuronate diffusion extracellular to periplasm
   D-glucuronate [extracellular space] <-> D-glucuronate [periplasm]

556. glucuronate transport in via proton symport, periplasmatic
   D-glucuronate [periplasm] + H+ [periplasm] <-> D-glucuronate [cytosol] + H+ [cytosol]

557. D-glucose diffusion extracellular to periplasm
   D-glucose [extracellular space] <-> D-glucose [periplasm]

558. D-glucose transport via ABC system, periplasmatic, EC 3.6.3.17
   ATP [cytosol] + D-glucose [periplasm] + H2O [cytosol] -> ADP [cytosol] + D-glucose [cytosol] + H+ [cytosol] + phosphate [cytosol]

559. D-glucose transport via PEP:Pyr PTS, periplasmatic
   D-glucose [periplasm] + Phosphoenolpyruvate [cytosol] -> D-Glucose 6-phosphate [cytosol] + Pyruvate [cytosol]

560. L-glutamine diffusion extracellular to periplasm
   L-glutamine [extracellular space] <-> L-glutamine [periplasm]

561. L-glutamine transport via ABC system, periplasmatic, EC 3.6.3.21
   ATP [cytosol] + L-glutamine [periplasm] + H2O [cytosol] -> ADP [cytosol] + L-glutamine [cytosol] + H+ [cytosol] + phosphate [cytosol]

562. L-glutamine reversible transport via proton symport, periplasmatic
   L-glutamine [periplasm] + H+ [periplasm] <-> L-glutamine [cytosol] + H+ [cytosol]

563. Galantamine Glucuronide diffusion extracellular to periplasm
   Galantamine Glucuronide [extracellular space] <-> Galantamine Glucuronide [periplasm]

564. Glucuronate transport in via proton symport Galantamine Glucuronide, periplasmatic
   Galantamine Glucuronide [periplasm] + H+ [periplasm] -> Galantamine Glucuronide [cytosol] + H+ [cytosol]

565. beta-glucuronidase reaction product export Galantamine, periplasmatic
   Galantamine [cytosol] -> Galantamine [periplasm]

566. Galantamine diffusion extracellular to periplasm
   Galantamine [extracellular space] <-> Galantamine [periplasm]

567. L-glutamate diffusion extracellular to periplasm
   L-glutamate [extracellular space] <-> L-glutamate [periplasm]

568. L-glutamate transport via ABC system, periplasmatic, EC 3.6.3.21
   ATP [cytosol] + L-glutamate [periplasm] + H2O [cytosol] -> ADP [cytosol] + L-glutamate [cytosol] + H+ [cytosol] + phosphate [cytosol]

569. L-glutamate transport in via proton symport, periplasmatic
   L-glutamate [periplasm] + H+ [periplasm] -> L-glutamate [cytosol] + H+ [cytosol]

570. Major Facilitator (Mfs) Tcdb:2.A.18.6.3, periplasmatic
   L-glutamate [periplasm] + Sodium [periplasm] -> L-glutamate [cytosol] + Sodium [cytosol]

571. Glycyl-L-asparagine diffusion extracellular to periplasm
   Glycyl-L-asparagine [extracellular space] <-> Glycyl-L-asparagine [periplasm]

572. Glycyl-L-asparagine transport via ABC system, periplasmatic
   ATP [cytosol] + Glycyl-L-asparagine [periplasm] + H2O [cytosol] -> ADP [cytosol] + Glycyl-L-asparagine [cytosol] + H+ [cytosol] + phosphate [cytosol]

573. Glycyl-L-aspartate diffusion extracellular to periplasm
   Glycyl-L-aspartate [extracellular space] <-> Glycyl-L-aspartate [periplasm]

574. Glycyl-L-aspartate transport via ABC system, periplasmatic
   ATP [cytosol] + Glycyl-L-aspartate [periplasm] + H2O [cytosol] -> ADP [cytosol] + Glycyl-L-aspartate [cytosol] + H+ [cytosol] + phosphate [cytosol]

575. glycine betaine diffusion extracellular to periplasm
   glycine betaine [extracellular space] <-> glycine betaine [periplasm]

576. Glycine betaine transport via ABC system, periplasmatic
   ATP [cytosol] + glycine betaine [periplasm] + H2O [cytosol] -> ADP [cytosol] + glycine betaine [cytosol] + H+ [cytosol] + phosphate [cytosol]

577. Glycine betaine transport via proton symport, reversible, periplasmatic
   glycine betaine [periplasm] + H+ [periplasm] <-> glycine betaine [cytosol] + H+ [cytosol]

578. Glycerol 3-phosphate diffusion extracellular to periplasm
   Glycerol 3-phosphate [extracellular space] <-> Glycerol 3-phosphate [periplasm]

579. sn-Glycerol 3-phosphate transport via ABC system, periplasmatic, EC 3.6.3.20
   ATP [cytosol] + Glycerol 3-phosphate [periplasm] + H2O [cytosol] -> ADP [cytosol] + Glycerol 3-phosphate [cytosol] + H+ [cytosol] + phosphate [cytosol]

580. glycerol-3-phosphate transport in via proton symport irreversible, periplasmatic
   Glycerol 3-phosphate [periplasm] + H+ [periplasm] -> Glycerol 3-phosphate [cytosol] + H+ [cytosol]

581. glycolate diffusion extracellular to periplasm
   glycolate [extracellular space] <-> glycolate [periplasm]

582. glycolate transport via proton symport, reversible, periplasmatic
   glycolate [periplasm] + H+ [periplasm] <-> glycolate [cytosol] + H+ [cytosol]

583. Gly-Cys diffusion extracellular to periplasm
   Gly-Cys [extracellular space] <-> Gly-Cys [periplasm]

584. Gly-Cys ABC transporter, periplasmatic
   ATP [cytosol] + Gly-Cys [periplasm] + H2O [cytosol] -> ADP [cytosol] + Gly-Cys [cytosol] + H+ [cytosol] + phosphate [cytosol]

585. Glycerol diffusion extracellular to periplasm
   Glycerol [extracellular space] <-> Glycerol [periplasm]

586. Glycerol Transport via Channel, periplasmatic
   Glycerol [cytosol] <-> Glycerol [periplasm]

587. Glycyl-L-glutamine diffusion extracellular to periplasm
   Glycyl-L-glutamine [extracellular space] <-> Glycyl-L-glutamine [periplasm]

588. Glycyl-L-glutamine transport via ABC system, periplasmatic
   ATP [cytosol] + Glycyl-L-glutamine [periplasm] + H2O [cytosol] -> ADP [cytosol] + Glycyl-L-glutamine [cytosol] + H+ [cytosol] + phosphate [cytosol]

589. Glycyl-L-glutamate diffusion extracellular to periplasm
   Glycyl-L-glutamate [extracellular space] <-> Glycyl-L-glutamate [periplasm]

590. Glycyl-L-glutamate transport via ABC system, periplasmatic
   ATP [cytosol] + Glycyl-L-glutamate [periplasm] + H2O [cytosol] -> ADP [cytosol] + Glycyl-L-glutamate [cytosol] + H+ [cytosol] + phosphate [cytosol]

591. Glycylleucine diffusion extracellular to periplasm
   Glycylleucine [extracellular space] <-> Glycylleucine [periplasm]

592. Transport of Glycylleucine by the Apical Pept1 Amino Acid Transporters, periplasmatic
   Glycylleucine [periplasm] + H+ [periplasm] -> Glycylleucine [cytosol] + H+ [cytosol]

593. Glycyl-L-methionine diffusion extracellular to periplasm
   Glycyl-L-methionine [extracellular space] <-> Glycyl-L-methionine [periplasm]

594. Glycyl-L-methionine transport via ABC system, periplasmatic
   ATP [cytosol] + Glycyl-L-methionine [periplasm] + H2O [cytosol] -> ADP [cytosol] + Glycyl-L-methionine [cytosol] + H+ [cytosol] + phosphate [cytosol]

595. Glycylphenylalanine diffusion extracellular to periplasm
   Glycylphenylalanine [extracellular space] <-> Glycylphenylalanine [periplasm]

596. Glycyl-L-phenylalanine transport via ABC system, periplasmatic
   ATP [cytosol] + Glycylphenylalanine [periplasm] + H2O [cytosol] -> ADP [cytosol] + Glycylphenylalanine [cytosol] + H+ [cytosol] + phosphate [cytosol]

597. Glycylproline diffusion extracellular to periplasm
   Glycylproline [extracellular space] <-> Glycylproline [periplasm]

598. Glycyl-L-proline transport via ABC system, periplasmatic
   ATP [cytosol] + Glycylproline [periplasm] + H2O [cytosol] -> ADP [cytosol] + Glycylproline [cytosol] + H+ [cytosol] + phosphate [cytosol]

599. Glycyl-L-tyrosine diffusion extracellular to periplasm
   Glycyl-L-tyrosine [extracellular space] <-> Glycyl-L-tyrosine [periplasm]

600. Glycyl-L-tyrosine transport via ABC system, periplasmatic
   ATP [cytosol] + Glycyl-L-tyrosine [periplasm] + H2O [cytosol] -> ADP [cytosol] + Glycyl-L-tyrosine [cytosol] + H+ [cytosol] + phosphate [cytosol]

601. Glycine diffusion extracellular to periplasm
   Glycine [extracellular space] <-> Glycine [periplasm]

602. Glycine Reversible Transport via Proton Symport, periplasmatic
   Glycine [periplasm] + H+ [periplasm] <-> Glycine [cytosol] + H+ [cytosol]

603. Gemfibrozil 1-O-Beta-Glucuronide diffusion extracellular to periplasm
   Gemfibrozil 1-O-Beta-Glucuronide [extracellular space] <-> Gemfibrozil 1-O-Beta-Glucuronide [periplasm]

604. Glucuronate transport in via proton symport Gemfibrozil 1-O-Beta-Glucuronide, periplasmatic
   Gemfibrozil 1-O-Beta-Glucuronide [periplasm] + H+ [periplasm] -> Gemfibrozil 1-O-Beta-Glucuronide [cytosol] + H+ [cytosol]

605. M3 Glucuronide diffusion extracellular to periplasm
   M3 Glucuronide [extracellular space] <-> M3 Glucuronide [periplasm]

606. Glucuronate transport in via proton symport M3 Glucuronide, periplasmatic
   M3 Glucuronide [periplasm] + H+ [periplasm] -> M3 Glucuronide [cytosol] + H+ [cytosol]

607. beta-glucuronidase reaction product export Gemfibrozil M3 (Benzoic Acid Metabolite), periplasmatic
   Gemfibrozil M3 (Benzoic Acid Metabolite) [cytosol] -> Gemfibrozil M3 (Benzoic Acid Metabolite) [periplasm]

608. Gemfibrozil M3 (Benzoic Acid Metabolite) diffusion extracellular to periplasm
   Gemfibrozil M3 (Benzoic Acid Metabolite) [extracellular space] <-> Gemfibrozil M3 (Benzoic Acid Metabolite) [periplasm]

609. M2 Glucuronide diffusion extracellular to periplasm
   M2 Glucuronide [extracellular space] <-> M2 Glucuronide [periplasm]

610. Glucuronate transport in via proton symport M2 Glucuronide, periplasmatic
   M2 Glucuronide [periplasm] + H+ [periplasm] -> M2 Glucuronide [cytosol] + H+ [cytosol]

611. beta-glucuronidase reaction product export Gemfibrozil M2 (Benzyl Alcohol Metabolite), periplasmatic
   Gemfibrozil M2 (Benzyl Alcohol Metabolite) [cytosol] -> Gemfibrozil M2 (Benzyl Alcohol Metabolite) [periplasm]

612. Gemfibrozil M2 (Benzyl Alcohol Metabolite) diffusion extracellular to periplasm
   Gemfibrozil M2 (Benzyl Alcohol Metabolite) [extracellular space] <-> Gemfibrozil M2 (Benzyl Alcohol Metabolite) [periplasm]

613. M1 Glucuronide diffusion extracellular to periplasm
   M1 Glucuronide [extracellular space] <-> M1 Glucuronide [periplasm]

614. Glucuronate transport in via proton symport M1 Glucuronide, periplasmatic
   M1 Glucuronide [periplasm] + H+ [periplasm] -> M1 Glucuronide [cytosol] + H+ [cytosol]

615. beta-glucuronidase reaction product export Gemfibrozil M1 (4-Ring Hydroxylated Metabolite), periplasmatic
   Gemfibrozil M1 (4-Ring Hydroxylated Metabolite) [cytosol] -> Gemfibrozil M1 (4-Ring Hydroxylated Metabolite) [periplasm]

616. Gemfibrozil M1 (4-Ring Hydroxylated Metabolite) diffusion extracellular to periplasm
   Gemfibrozil M1 (4-Ring Hydroxylated Metabolite) [extracellular space] <-> Gemfibrozil M1 (4-Ring Hydroxylated Metabolite) [periplasm]

617. beta-glucuronidase reaction product export Gemfibrozil, periplasmatic
   Gemfibrozil [cytosol] -> Gemfibrozil [periplasm]

618. Gemfibrozil diffusion extracellular to periplasm
   Gemfibrozil [extracellular space] <-> Gemfibrozil [periplasm]

619. Guanosine diffusion extracellular to periplasm
   Guanosine [extracellular space] <-> Guanosine [periplasm]

620. Guanosine Transport in via Proton Symport Reversible, periplasmatic
   Guanosine [periplasm] + H+ [periplasm] <-> Guanosine [cytosol] + H+ [cytosol]

621. glucuronide-thiomethyl-acetaminophen conjugate diffusion extracellular to periplasm
   glucuronide-thiomethyl-acetaminophen conjugate [extracellular space] <-> glucuronide-thiomethyl-acetaminophen conjugate [periplasm]

622. Glucuronate transport in via proton symport glucuronide-thiomethyl-acetaminophen conjugate, periplasmatic
   glucuronide-thiomethyl-acetaminophen conjugate [periplasm] + H+ [periplasm] -> glucuronide-thiomethyl-acetaminophen conjugate [cytosol] + H+ [cytosol]

623. Water diffusion extracellular to periplasm
   H2O [extracellular space] <-> H2O [periplasm]

624. H2O Transport via Diffusion, periplasmatic
   H2O [periplasm] <-> H2O [cytosol]

625. hydrogen transport, periplasmatic
   Hydrogen [cytosol] <-> Hydrogen [periplasm]

626. Hydrogen diffusion extracellular to periplasm
   Hydrogen [extracellular space] <-> Hydrogen [periplasm]

627. Hexadecanoate (n-C16:0) diffusion extracellular to periplasm
   Hexadecanoate (n-C16:0) [extracellular space] <-> Hexadecanoate (n-C16:0) [periplasm]

628. Hexadecanoate transport via proton symport, periplasmatic
   H+ [periplasm] + Hexadecanoate (n-C16:0) [periplasm] -> H+ [cytosol] + Hexadecanoate (n-C16:0) [cytosol]

629. hexanesulfonate diffusion extracellular to periplasm
   hexanesulfonate [extracellular space] <-> hexanesulfonate [periplasm]

630. hexanesulfonate transport via ABC system, periplasmatic
   ATP [cytosol] + H2O [cytosol] + hexanesulfonate [periplasm] -> ADP [cytosol] + H+ [cytosol] + hexanesulfonate [cytosol] + phosphate [cytosol]

631. Mercury (Hg+2) ABC transporter, periplasmatic
   ATP [cytosol] + H2O [cytosol] + Hg2+ [cytosol] -> ADP [cytosol] + H+ [cytosol] + Hg2+ [periplasm] + phosphate [cytosol]

632. Hg2+ diffusion extracellular to periplasm
   Hg2+ [extracellular space] <-> Hg2+ [periplasm]

633. L-histidine diffusion extracellular to periplasm
   L-histidine [extracellular space] <-> L-histidine [periplasm]

634. Transport of L-Histidine by Y+ Transporter, periplasmatic
   L-histidine [cytosol] <-> L-histidine [periplasm]

635. L-histidine transport via ABC system, periplasmatic, EC 3.6.3.21
   ATP [cytosol] + H2O [cytosol] + L-histidine [periplasm] -> ADP [cytosol] + H+ [cytosol] + L-histidine [cytosol] + phosphate [cytosol]

636. L histidine transport in via proton symport, periplasmatic
   H+ [periplasm] + L-histidine [periplasm] -> H+ [cytosol] + L-histidine [cytosol]

637. Hesperetin 3,7-Diglucuronide diffusion extracellular to periplasm
   Hesperetin 3,7-Diglucuronide [extracellular space] <-> Hesperetin 3,7-Diglucuronide [periplasm]

638. Glucuronate transport in via proton symport Hesperetin 3 7-Diglucuronide, periplasmatic
   H+ [periplasm] + Hesperetin 3,7-Diglucuronide [periplasm] -> H+ [cytosol] + Hesperetin 3,7-Diglucuronide [cytosol]

639. Hesperetin 3-O-Glucuronide 7-Sulfate diffusion extracellular to periplasm
   Hesperetin 3-O-Glucuronide 7-Sulfate [extracellular space] <-> Hesperetin 3-O-Glucuronide 7-Sulfate [periplasm]

640. Glucuronate transport in via proton symport Hesperetin 3-O-Glucuronide 7-Sulfate, periplasmatic
   H+ [periplasm] + Hesperetin 3-O-Glucuronide 7-Sulfate [periplasm] -> H+ [cytosol] + Hesperetin 3-O-Glucuronide 7-Sulfate [cytosol]

641. Hesperetin 3-O-Glucuronide (Aglycone Of Hesperidin) diffusion extracellular to periplasm
   Hesperetin 3-O-Glucuronide (Aglycone Of Hesperidin) [extracellular space] <-> Hesperetin 3-O-Glucuronide (Aglycone Of Hesperidin) [periplasm]

642. Glucuronate transport in via proton symport Hesperetin 3-O-Glucuronide (Aglycone Of Hesperidin), periplasmatic
   H+ [periplasm] + Hesperetin 3-O-Glucuronide (Aglycone Of Hesperidin) [periplasm] -> H+ [cytosol] + Hesperetin 3-O-Glucuronide (Aglycone Of Hesperidin) [cytosol]

643. beta-glucuronidase reaction product export Hesperetin 3-O-Glucuronide (Aglycone Of Hesperidin), periplasmatic
   Hesperetin 3-O-Glucuronide (Aglycone Of Hesperidin) [cytosol] -> Hesperetin 3-O-Glucuronide (Aglycone Of Hesperidin) [periplasm]

644. beta-glucuronidase reaction product export Hesperetin 3-O-Sulfate, periplasmatic
   Hesperetin 3-O-Sulfate [cytosol] -> Hesperetin 3-O-Sulfate [periplasm]

645. Hesperetin 3-O-Sulfate diffusion extracellular to periplasm
   Hesperetin 3-O-Sulfate [extracellular space] <-> Hesperetin 3-O-Sulfate [periplasm]

646. Hesperetin 7-O-Glucuronide 3-Sulfate diffusion extracellular to periplasm
   Hesperetin 7-O-Glucuronide 3-Sulfate [extracellular space] <-> Hesperetin 7-O-Glucuronide 3-Sulfate [periplasm]

647. Glucuronate transport in via proton symport Hesperetin 7-O-Glucuronide 3-Sulfate, periplasmatic
   H+ [periplasm] + Hesperetin 7-O-Glucuronide 3-Sulfate [periplasm] -> H+ [cytosol] + Hesperetin 7-O-Glucuronide 3-Sulfate [cytosol]

648. Hesperetin 7-O-Glucuronide (Aglycone Of Hesperidin) diffusion extracellular to periplasm
   Hesperetin 7-O-Glucuronide (Aglycone Of Hesperidin) [extracellular space] <-> Hesperetin 7-O-Glucuronide (Aglycone Of Hesperidin) [periplasm]

649. Glucuronate transport in via proton symport Hesperetin 7-O-Glucuronide (Aglycone Of Hesperidin), periplasmatic
   H+ [periplasm] + Hesperetin 7-O-Glucuronide (Aglycone Of Hesperidin) [periplasm] -> H+ [cytosol] + Hesperetin 7-O-Glucuronide (Aglycone Of Hesperidin) [cytosol]

650. beta-glucuronidase reaction product export Hesperetin 7-O-Glucuronide (Aglycone Of Hesperidin), periplasmatic
   Hesperetin 7-O-Glucuronide (Aglycone Of Hesperidin) [cytosol] -> Hesperetin 7-O-Glucuronide (Aglycone Of Hesperidin) [periplasm]

651. beta-glucuronidase reaction product export Hesperetin 7-O-Sulfate, periplasmatic
   Hesperetin 7-O-Sulfate [cytosol] -> Hesperetin 7-O-Sulfate [periplasm]

652. Hesperetin 7-O-Sulfate diffusion extracellular to periplasm
   Hesperetin 7-O-Sulfate [extracellular space] <-> Hesperetin 7-O-Sulfate [periplasm]

653. beta-glucuronidase reaction product export Hesperetin, periplasmatic
   Hesperetin [cytosol] -> Hesperetin [periplasm]

654. Hesperetin diffusion extracellular to periplasm
   Hesperetin [extracellular space] <-> Hesperetin [periplasm]

655. Hypoxanthine diffusion extracellular to periplasm
   Hypoxanthine [extracellular space] <-> Hypoxanthine [periplasm]

656. Hypoxanthine transport irreversible, periplasmatic
   Hypoxanthine [periplasm] -> Hypoxanthine [cytosol]

657. proton diffusion extracellular to periplasm
   H+ [extracellular space] <-> H+ [periplasm]

658. ibuprofen acyl glucuronide diffusion extracellular to periplasm
   ibuprofen acyl glucuronide [extracellular space] <-> ibuprofen acyl glucuronide [periplasm]

659. Glucuronate transport in via proton symport ibuprofen acyl glucuronide, periplasmatic
   H+ [periplasm] + ibuprofen acyl glucuronide [periplasm] -> H+ [cytosol] + ibuprofen acyl glucuronide [cytosol]

660. beta-glucuronidase reaction product export ibuprofen-S, periplasmatic
   ibuprofen-S [cytosol] -> ibuprofen-S [periplasm]

661. ibuprofen-S diffusion extracellular to periplasm
   ibuprofen-S [extracellular space] <-> ibuprofen-S [periplasm]

662. L-Idonate diffusion extracellular to periplasm
   L-Idonate [extracellular space] <-> L-Idonate [periplasm]

663. L-idonate transport via proton symport, reversible, periplasmatic, EC 3.6.3
   H+ [periplasm] + L-Idonate [periplasm] <-> H+ [cytosol] + L-Idonate [cytosol]

664. L-isoleucine diffusion extracellular to periplasm
   L-isoleucine [extracellular space] <-> L-isoleucine [periplasm]

665. L-isoleucine transport via ABC system, periplasmatic
   ATP [cytosol] + H2O [cytosol] + L-isoleucine [periplasm] -> ADP [cytosol] + H+ [cytosol] + L-isoleucine [cytosol] + phosphate [cytosol]

666. L-isoleucine reversible transport via proton symport, periplasmatic
   H+ [periplasm] + L-isoleucine [periplasm] <-> H+ [cytosol] + L-isoleucine [cytosol]

667. Indomethacin Glucuronide diffusion extracellular to periplasm
   Indomethacin Glucuronide [extracellular space] <-> Indomethacin Glucuronide [periplasm]

668. Glucuronate transport in via proton symport Indomethacin Glucuronide, periplasmatic
   H+ [periplasm] + Indomethacin Glucuronide [periplasm] -> H+ [cytosol] + Indomethacin Glucuronide [cytosol]

669. beta-glucuronidase reaction product export Indomethacin, periplasmatic
   Indomethacin [cytosol] -> Indomethacin [periplasm]

670. Indomethacin diffusion extracellular to periplasm
   Indomethacin [extracellular space] <-> Indomethacin [periplasm]

671. indole-3-acetate diffusion extracellular to periplasm
   indole-3-acetate [extracellular space] <-> indole-3-acetate [periplasm]

672. Indole-3-acetate transport in via proton symport reversible, periplasmatic
   H+ [periplasm] + indole-3-acetate [periplasm] <-> H+ [cytosol] + indole-3-acetate [cytosol]

673. Indole diffusion extracellular to periplasm
   Indole [extracellular space] <-> Indole [periplasm]

674. Indole transport via proton symport, reversible, periplasmatic
   H+ [periplasm] + Indole [periplasm] <-> H+ [cytosol] + Indole [cytosol]

675. Inosine diffusion extracellular to periplasm
   Inosine [extracellular space] <-> Inosine [periplasm]

676. Inosine Transport in via Proton Symport, Reversible, periplasmatic
   H+ [periplasm] + Inosine [periplasm] <-> H+ [cytosol] + Inosine [cytosol]

677. Indanyl Glucuronide M1 diffusion extracellular to periplasm
   Indanyl Glucuronide M1 [extracellular space] <-> Indanyl Glucuronide M1 [periplasm]

678. Glucuronate transport in via proton symport Indanyl Glucuronide M1, periplasmatic
   H+ [periplasm] + Indanyl Glucuronide M1 [periplasm] -> H+ [cytosol] + Indanyl Glucuronide M1 [cytosol]

679. beta-glucuronidase reaction product export Indinavir, periplasmatic
   Indinavir [cytosol] -> Indinavir [periplasm]

680. Indinavir diffusion extracellular to periplasm
   Indinavir [extracellular space] <-> Indinavir [periplasm]

681. Isethionic acid diffusion extracellular to periplasm
   Isethionic acid [extracellular space] <-> Isethionic acid [periplasm]

682. isethionate transport via ABC system, periplasmatic
   ATP [cytosol] + H2O [cytosol] + Isethionic acid [periplasm] -> ADP [cytosol] + H+ [cytosol] + Isethionic acid [cytosol] + phosphate [cytosol]

683. Isoniazid diffusion extracellular to periplasm
   Isoniazid [extracellular space] <-> Isoniazid [periplasm]

684. Isoniazid permease, periplasmatic
   Isoniazid [periplasm] <-> Isoniazid [cytosol]

685. Isosorbide 5-Mononitrate 2-Beta-D-Glucuronide diffusion extracellular to periplasm
   Isosorbide 5-Mononitrate 2-Beta-D-Glucuronide [extracellular space] <-> Isosorbide 5-Mononitrate 2-Beta-D-Glucuronide [periplasm]

686. Glucuronate transport in via proton symport Isosorbide 5-Mononitrate 2-Beta-D-Glucuronide, periplasmatic
   H+ [periplasm] + Isosorbide 5-Mononitrate 2-Beta-D-Glucuronide [periplasm] -> H+ [cytosol] + Isosorbide 5-Mononitrate 2-Beta-D-Glucuronide [cytosol]

687. beta-glucuronidase reaction product export Isosorbide 5-Mononitrate, periplasmatic
   Isosorbide 5-Mononitrate [cytosol] -> Isosorbide 5-Mononitrate [periplasm]

688. Isosorbide 5-Mononitrate  diffusion extracellular to periplasm
   Isosorbide 5-Mononitrate [extracellular space] <-> Isosorbide 5-Mononitrate [periplasm]

689. Ketoprofen Glucuronide diffusion extracellular to periplasm
   Ketoprofen Glucuronide [extracellular space] <-> Ketoprofen Glucuronide [periplasm]

690. Glucuronate transport in via proton symport Ketoprofen Glucuronide, periplasmatic
   H+ [periplasm] + Ketoprofen Glucuronide [periplasm] -> H+ [cytosol] + Ketoprofen Glucuronide [cytosol]

Subsystem: Transport, periplasmatic